Citrate cycle (TCA cycle) in Collinsella bouchesdurhonensis (metagenomic species pangenome msp_0970)
Subsystem of Gut microbiome atlas model msp_0970, a genome-scale metabolic model of Collinsella bouchesdurhonensis (metagenomic species pangenome msp_0970). It holds 8 reactions.
The model file names no subsystems; reactions are grouped by the subsystem or pathway that their identifiers have in BiGG, VMH, KEGG or MetaCyc, so a group may be only a fragment of its pathway.

1. (S)-malate:NAD+ oxidoreductase (rxn00248), EC 1.1.1.37
   NAD + L-Malate <-> NADH + Oxaloacetate + H+  (cytosol)

2. Pyruvate:carbon-dioxide ligase (ADP-forming) (rxn00250), EC 6.4.1.1
   ATP + Pyruvate + H2CO3 <-> ADP + Phosphate + Oxaloacetate + H+  (cytosol)

3. Citrate oxaloacetate-lyase ((pro-3S)-CH2COO- -> acetyl-CoA) (rxn00256), EC 2.3.3.1, 2.3.3.3, 4.1.3.7
   H2O + Acetyl-CoA + Oxaloacetate -> CoA + H+ + Citrate  (cytosol)

4. citrate hydro-lyase (rxn00974), EC 4.2.1.3, 4.2.1.4
   Citrate <-> H2O + cis-Aconitate  (cytosol)

5. isocitrate hydro-lyase (rxn01388), EC 4.2.1.3
   Isocitrate <-> H2O + cis-Aconitate  (cytosol)

6. Isocitrate:NAD+ oxidoreductase (decarboxylating) (rxn00505), EC 1.1.1.41, 1.1.1.286
   NAD + Isocitrate -> NADH + CO2 + 2-Oxoglutarate  (cytosol)

7. succinyl-CoA:enzyme N6-(dihydrolipoyl)lysine S-succinyltransferase (rxn01872), EC 2.3.1.61
   Succinyl-CoA + Dihydrolipoamide <-> CoA + S-Succinyldihydrolipoamide  (cytosol)

8. Succinate:ubiquinone oxidoreductase (rxn06109), EC 1.3.5.1
   Succinate + Q <-> Fumarate + QH2  (cytosol)